A KEGG organism pathway
Organism: Xanthomonas citri pv. citri NT17 (Prokaryotes > Bacteria > other Gammaproteobacteria > Xanthomonas)
The steps and any description are KEGG's general ones. This genome's genes are matched to them by orthology.

Reactions:
- Benzaldehyde => Benzoate. Benzaldehyde + NAD+ + H2O <=> Benzoate + NADH + H+ (R01419, EC 1.2.1.28). Catalysed by benzaldehyde dehydrogenase (NAD): J169_00471.
- 3-Hydroxybenzaldehyde => 3-Hydroxybenzoate. 3-Hydroxybenzaldehyde + NAD+ + H2O <=> 3-Hydroxybenzoate + NADH + H+ (R07667, EC 1.2.1.28). Catalysed by benzaldehyde dehydrogenase (NAD): J169_00471.
- 4-Hydroxybenzaldehyde => 4-Hydroxybenzoate. 4-Hydroxybenzaldehyde + NAD+ + H2O <=> 4-Hydroxybenzoate + NADH + H+ (R01293, EC 1.2.1.28). Catalysed by benzaldehyde dehydrogenase (NAD): J169_00471.
- 3-Chloro-2-methyldienelactone => 3-Chloro-2-methylmaleylacetate. 3-Chloro-2-methyldienelactone + H2O <=> 3-Chloro-2-methylmaleylacetate (R09220, EC 3.1.1.45). Catalysed by carboxymethylenebutenolidase: J169_02916.
- 2-Chloro-5-methyl-cis-dienelactone => 2-Chloro-5-methylmaleylacetate. 2-Chloro-5-methyl-cis-dienelactone + H2O <=> 2-Chloro-5-methylmaleylacetate (R09222, EC 3.1.1.45). Catalysed by carboxymethylenebutenolidase: J169_02916.

Name of this pathway: Toluene degradation - Xanthomonas citri pv. citri NT17
KEGG pathway xcn00623
Class: Metabolism > Xenobiotics biodegradation and metabolism
